Pathway: Lysine biosynthesis - Methylorubrum extorquens CM4
KEGG pathway mch00300
Organism: Methylorubrum extorquens CM4 (Prokaryotes > Bacteria > Alphaproteobacteria > Methylorubrum)
Derived from the reference map by orthology, which does not show that the pathway is active here.
Class: Metabolism > Amino acid metabolism

Lysine biosynthesis, succinyl-DAP pathway, aspartate => lysine (module M00016, complete in this genome)
Step 1: L-Aspartate => 4-Phospho-L-aspartate. ATP + L-Aspartate <=> ADP + 4-Phospho-L-aspartate (R00480, EC 2.7.2.4). Catalysed by aspartate kinase: Mchl_0921.
Step 2: 4-Phospho-L-aspartate => L-Aspartate 4-semialdehyde. L-Aspartate 4-semialdehyde + Orthophosphate + NADP+ <=> 4-Phospho-L-aspartate + NADPH + H+ (R02291, EC 1.2.1.11). Catalysed by aspartate-semialdehyde dehydrogenase: Mchl_2929.
Step 3: L-Aspartate 4-semialdehyde => (2S,4S)-4-Hydroxy-2,3,4,5-tetrahydrodipicolinate. L-Aspartate 4-semialdehyde + Pyruvate <=> (2S,4S)-4-Hydroxy-2,3,4,5-tetrahydrodipicolinate + H2O (R10147, EC 4.3.3.7). Catalysed by 4-hydroxy-tetrahydrodipicolinate synthase: Mchl_0707, Mchl_3515.
Step 4: (2S,4S)-4-Hydroxy-2,3,4,5-tetrahydrodipicolinate => 2,3,4,5-Tetrahydrodipicolinate. 2,3,4,5-Tetrahydrodipicolinate + NAD+ + H2O <=> (2S,4S)-4-Hydroxy-2,3,4,5-tetrahydrodipicolinate + NADH + H+ (R04198, EC 1.17.1.8). Catalysed by 4-hydroxy-tetrahydrodipicolinate reductase: Mchl_2730. Alternatively: 2,3,4,5-Tetrahydrodipicolinate + NADP+ + H2O <=> (2S,4S)-4-Hydroxy-2,3,4,5-tetrahydrodipicolinate + NADPH + H+ (R04199, EC 1.17.1.8). Catalysed by 4-hydroxy-tetrahydrodipicolinate reductase: Mchl_2730.
Step 5: 2,3,4,5-Tetrahydrodipicolinate => N-Succinyl-2-L-amino-6-oxoheptanedioate. Succinyl-CoA + 2,3,4,5-Tetrahydrodipicolinate + H2O <=> CoA + N-Succinyl-2-L-amino-6-oxoheptanedioate (R04365, EC 2.3.1.117). Catalysed by 2,3,4,5-tetrahydropyridine-2,6-dicarboxylate N-succinyltransferase: Mchl_1853.
Step 6: N-Succinyl-2-L-amino-6-oxoheptanedioate <=> N-Succinyl-LL-2,6-diaminoheptanedioate. N-Succinyl-LL-2,6-diaminoheptanedioate + 2-Oxoglutarate <=> N-Succinyl-2-L-amino-6-oxoheptanedioate + L-Glutamate (R04475, EC 2.6.1.17). Catalysed by acetylornithine/N-succinyldiaminopimelate aminotransferase: Mchl_4442; N-succinyldiaminopimelate aminotransferase: Mchl_2740.
Step 7: N-Succinyl-LL-2,6-diaminoheptanedioate => LL-2,6-Diaminoheptanedioate. N-Succinyl-LL-2,6-diaminoheptanedioate + H2O <=> Succinate + LL-2,6-Diaminoheptanedioate (R02734, EC 3.5.1.18). Catalysed by succinyl-diaminopimelate desuccinylase: Mchl_1915.
Step 8: LL-2,6-Diaminoheptanedioate <=> meso-2,6-Diaminoheptanedioate (R02735, EC 5.1.1.7). Catalysed by diaminopimelate epimerase: Mchl_2947.
Step 9: meso-2,6-Diaminoheptanedioate => L-Lysine. meso-2,6-Diaminoheptanedioate <=> L-Lysine + CO2 (R00451, EC 4.1.1.20). Catalysed by diaminopimelate decarboxylase: Mchl_3734, Mchl_2123.

Further reactions
meso-2,6-Diaminoheptanedioate => UDP-N-acetylmuramoyl-L-alanyl-gamma-D-glutamyl-meso-2,6-diaminopimelate. ATP + UDP-N-acetylmuramoyl-L-alanyl-D-glutamate + meso-2,6-Diaminoheptanedioate <=> ADP + Orthophosphate + UDP-N-acetylmuramoyl-L-alanyl-gamma-D-glutamyl-meso-2,6-diaminopimelate (R02788, EC 6.3.2.13). Catalysed by UDP-N-acetylmuramoyl-L-alanyl-D-glutamate--2,6-diaminopimelate ligase: Mchl_5101.
UDP-N-acetylmuramoyl-L-alanyl-gamma-D-glutamyl-meso-2,6-diaminopimelate => UDP-N-acetylmuramoyl-L-alanyl-D-glutamyl-6-carboxy-L-lysyl-D-alanyl-D-alanine. ATP + UDP-N-acetylmuramoyl-L-alanyl-gamma-D-glutamyl-meso-2,6-diaminopimelate + D-Alanyl-D-alanine <=> ADP + Orthophosphate + UDP-N-acetylmuramoyl-L-alanyl-D-glutamyl-6-carboxy-L-lysyl-D-alanyl-D-alanine (R04617, EC 6.3.2.10). Catalysed by UDP-N-acetylmuramoyl-tripeptide--D-alanyl-D-alanine ligase: Mchl_5100.
L-Homoserine <=> L-Aspartate 4-semialdehyde. L-Homoserine + NAD+ <=> L-Aspartate 4-semialdehyde + NADH + H+ (R01773, EC 1.1.1.3). Catalysed by homoserine dehydrogenase: Mchl_2243.
L-Homoserine <=> L-Aspartate 4-semialdehyde. L-Homoserine + NADP+ <=> L-Aspartate 4-semialdehyde + NADPH + H+ (R01775, EC 1.1.1.3). Catalysed by homoserine dehydrogenase: Mchl_2243.

Compounds on the reference map, across all species
Acetyl-CoA; 2-Oxoglutarate; L-Lysine; L-Aspartate; L-Homoserine; 2-Oxoadipate; L-Aspartate 4-semialdehyde; N6-(L-1,3-Dicarboxypropyl)-L-lysine; LL-2,6-Diaminoheptanedioate; meso-2,6-Diaminoheptanedioate; L-2-Aminoadipate; (R)-2-Hydroxybutane-1,2,4-tricarboxylate; 4-Phospho-L-aspartate; L-2-Amino-6-oxoheptanedioate; 2,3,4,5-Tetrahydrodipicolinate; (Z)-But-1-ene-1,2,4-tricarboxylate; L-2-Aminoadipate 6-semialdehyde; N6-Acetyl-LL-2,6-diaminoheptanedioate; N-Succinyl-LL-2,6-diaminoheptanedioate; N-Succinyl-2-L-amino-6-oxoheptanedioate; UDP-N-acetylmuramoyl-L-alanyl-gamma-D-glutamyl-meso-2,6-diaminopimelate; UDP-N-acetylmuramoyl-L-alanyl-D-glutamyl-6-carboxy-L-lysyl-D-alanyl-D-alanine; alpha-Aminoadipoyl-S-acyl enzyme; N-Acetyl-L-2-amino-6-oxopimelate; L-2-Aminoadipate adenylate; Homoisocitrate; L-Pyrrolysine; LysW-gamma-L-alpha-aminoadipate; LysW-gamma-L-alpha-aminoadipyl 6-phosphate; LysW-gamma-L-alpha-aminoadipate 6-semialdehyde; LysW-gamma-L-lysine; (2S,4S)-4-Hydroxy-2,3,4,5-tetrahydrodipicolinate; (2R,3R)-3-Methylornithine; (2R,3R)-3-Methylornithinyl-N6-lysine; (2R,3R)-3-Methylglutamyl-5-semialdehyde-N6-lysine

Modules complete in this genome
Lysine biosynthesis, succinyl-DAP pathway, aspartate => lysine (M00016)

Related pathways
Glycolysis / Gluconeogenesis; Citrate cycle (TCA cycle); Alanine, aspartate and glutamate metabolism; Glycine, serine and threonine metabolism; Lysine degradation; Peptidoglycan biosynthesis; Pyruvate metabolism
